AGORA2 Escherichia coli KTE35: Sulfur metabolism
Organism: Escherichia coli KTE35
12 reactions and 19 genes.

- S-Alkyl-L-cysteine S-oxide <=> 2-aminoacrylic acid + Alkyl sulfenate in the cytosol. S-Alkyl-L-cysteine S-oxide alkyl-sulfenate-lyase, encoded by WC3_RS04905.
- 2 Aryl thiol + Hydroperoxide <=> H2O + alcohol + Oxidized thiol-containing reductant (R-S-S-R) in the cytosol. thiol-containing-reductant:hydroperoxide oxidoreductase, encoded by WP_001068682.1.
- H2O + S-Methyl-3-phospho-1-thio-D-glycerate <=> H+ + S-Methyl-1-thio-D-glycerate + phosphate in the cytosol. S-Methyl-3-phospho-1-thio-D-glycerate phosphohydrolase, encoded by WC3_RS03120 or WP_001031729.1.
- phosphate + Sulfoacetaldehyde => Acetyl phosphate + H+ + Sulfite in the cytosol. Sulfoacetaldehyde acetyltransferase (EC 2.3.3.15), encoded by WC3_RS20015 or WP_001285929.1.
- 5 H+ + 3 NADPH + Sulfite => 3 H2O + Hydrogen sulfide + 3 NADP+ in the cytosol. sulfite reductase (NADPH2) (EC 1.8.1.2), encoded by 1169320.3.3526_14.peg or 1169320.3.3527_15.peg.
- 2 Reduced glutathione + thiosulfate(2-) <=> Oxidized glutathione + Hydrogen sulfide + Sulfite in the cytosol. Thiosulfate thiol sulfurtransferase, encoded by WP_016230982.1.
- hydrogen cyanide + thiosulfate(2-) <=> H+ + Sulfite + thiocyanate in the cytosol. Thiosulfate Sulfurtransferase (EC 2.8.1.1), encoded by WC3_RS02925.
- ATP + GTP + H2O + sulfate => 5-adenylyl sulfate(2-) + GDP + phosphate + Diphosphate in the cytosol. Sulfate adenyltransferase (EC 2.7.7.4), encoded by WC3_RS06505 and (WC3_RS06500 or WP_000372108.1).
- 2-Oxoglutarate + O2 + Taurine => Aminoacetaldehyde + CO2 + H+ + Sulfite + Succinate in the cytosol. Taurine dioxygenase (EC 1.14.11.17), encoded by WC3_RS19860.
- Reduced FMN + O2 + Taurine => Aminoacetaldehyde + FMN + H2O + H+ + Sulfite in the cytosol. FMN-dependent monooxygenase taurine, encoded by WC3_RS09850 or WP_000056006.1.
- H2O + Phosphoadenosine phosphosulfate + Reduced thioredoxin => AMP + 2 H+ + phosphate + Sulfite + Oxidized thioredoxin in the cytosol. AMP,sulfite:thioredoxin-disulfide oxidoreductase(adenosine-5-phosphosulfate-forming) (EC 1.8.4.10), encoded by unknown gene and WC3_RS06450.
- H+ + NADPH + Oxidized thioredoxin <=> NADP+ + Reduced thioredoxin in the cytosol. Thioredoxin reductase (EC 1.8.1.9), encoded by WC3_RS09615 or WP_000537418.1.

Genes: WC3_RS04905, WP_001068682.1, WC3_RS03120, WP_001031729.1, WC3_RS06450, WC3_RS20015, WP_001285929.1, WC3_RS06505, WC3_RS06500, WP_000372108.1, 1169320.3.3526_14.peg, 1169320.3.3527_15.peg, WC3_RS19860, WC3_RS09850, WP_000056006.1, WC3_RS02925, WC3_RS09615, WP_000537418.1, WP_016230982.1